One subsystem of Path2Models BMID000000141689, a genome-scale metabolic model of Campylobacter jejuni subsp. jejuni serotype O:2 (strain NCTC 11168): 14 reactions and 10 genes.
The model assigns no subsystems; reactions are grouped by the KEGG pathway of their KEGG reaction, so a group may be only a fragment of its pathway. Arrows are two-way because the pipeline did not curate directions.

- H(+) + UDP-N-acetylmuramoyl-L-alanyl-D-glutamyl-6-carboxy-L-lysyl-D-alanyl-D-alanine + ADP + phosphate <-> UDP-N-acetylmuramoyl-L-alanyl-D-gamma-glutamyl-meso-2,6-diaminoheptanedioate(4-) + ATP + D-alanyl-D-alanine in the intracellular. UDP-N-acetylmuramoyl-L-alanyl-D-glutamyl-meso-2,6-diaminoheptanedioate:D-alanyl-D-alanine ligase(ADP-forming) (EC 6.3.2.10, 6.3.2.15), encoded by murF [Cj0795c].
- H(+) + D-alanyl-D-alanine + ADP + phosphate <-> 2 D-alanine zwitterion + ATP in the intracellular. D-alanine:D-alanine ligase (ADP-forming) (EC 6.3.2.4), encoded by ddl [Cj0798c].
- H(+) + ADP + UDP-N-acetyl-alpha-D-muramoyl-L-alanyl-gamma-D-glutamyl-L-lysyl-D-alanyl-D-alanine + phosphate <-> ATP + D-alanyl-D-alanine + UDP-N-acetylmuramoyl-L-alanyl-D-gamma-glutamyl-L-lysine(3-) in the intracellular. UDP-N-acetylmuramoyl-L-alanyl-D-glutamyl-L-lysine:alanyl-D-alanine ligase (ADP-forming) (EC 6.3.2.10), encoded by murF [Cj0795c].
- H(+) + UDP-N-acetylmuramoyl-L-alanyl-D-gamma-glutamyl-meso-2,6-diaminoheptanedioate(4-) + ADP + phosphate <-> ATP + meso-2,6-diaminopimelic acid dizwitterion + UDP-N-acetylmuramoyl-L-alanyl-D-glutamate(4-) in the intracellular. UDP-N-acetylmuramoyl-L-alanyl-D-glutamate:(L)-meso-2,6-diaminoheptanedioate gamma-ligase (ADP-forming) (EC 6.3.2.13), encoded by murE [Cj1641].
- H(+) + ADP + phosphate + UDP-N-acetylmuramoyl-L-alanyl-D-glutamate(4-) <-> UDP-N-acetylmuramoyl-L-alaninate(3-) + ATP + D-glutamate in the intracellular. UDP-N-acetylmuramoyl-L-alanine:D-glutamate ligase(ADP-forming) (EC 6.3.2.9), encoded by murD [Cj0432c].
- H(+) + UDP-N-acetylmuramoyl-L-alaninate(3-) + ADP + phosphate <-> ATP + L-alanine zwitterion + UDP-N-acetyl-alpha-D-muramate in the intracellular. UDP-N-acetylmuramate:L-alanine ligase (ADP-forming) (EC 6.3.2.8), encoded by murC [Cj1054c].
- H(+) + NADH(2-) + UDP-N-acetyl-3-O-(1-carboxylatovinyl)-alpha-D-glucosamine <-> UDP-N-acetyl-alpha-D-muramate + NAD(+) in the intracellular. UDP-N-acetylmuramate:NADP+ oxidoreductase (EC 1.1.1.158), encoded by murB [Cj1676].
- H(+) + UDP-N-acetyl-3-O-(1-carboxylatovinyl)-alpha-D-glucosamine + NADPH <-> NADP(+) + UDP-N-acetyl-alpha-D-muramate in the intracellular. UDP-N-acetylmuramate:NADP+ oxidoreductase (EC 1.1.1.158), encoded by murB [Cj1676].
- H2O + Undecaprenyl diphosphate <-> H(+) + ditrans,octacis-undecaprenyl phosphate + phosphate in the intracellular. undecaprenyl-diphosphate phosphohydrolase (EC 3.6.1.27), encoded by uppP [Cj0205].
- undecaprenyldiphosphonato-N-acetylmuramoyl-L-alanyl-D-gamma-glutamyl-L-lysyl-D-alanyl-D-alanine + UMP(2-) <-> UDP-N-acetyl-alpha-D-muramoyl-L-alanyl-gamma-D-glutamyl-L-lysyl-D-alanyl-D-alanine + ditrans,octacis-undecaprenyl phosphate in the intracellular. UDPMurAc(oyl-L-Ala-D-gamma-Glu-L-Lys-D-Ala-D-Ala):undecaprenyl-phosphate phospho-N-acetylmuramoyl-pentapeptide-transferase (EC 2.7.8.13), encoded by mraY [Cj0433c].
- UDP-N-acetylmuramoyl-L-alanyl-D-glutamyl-6-carboxy-L-lysyl-D-alanyl-D-alanine + ditrans,octacis-undecaprenyl phosphate <-> N-acetylmuramoyl-L-alanyl-D-glutamyl-meso-2,6-diaminopimelyl-D-alanyl-D-alanine-diphosphoundecaprenol + UMP(2-) in the intracellular. UDP-N-acetylmuramoyl-L-alanyl-gamma-D-glutamyl-meso-2,6-diaminopimeloyl-D-alanyl-D-alanine:undecaprenyl-phosphate phospho-N-acetylmuramoyl-pentapeptide-transferase (EC 2.7.8.13), encoded by mraY [Cj0433c].
- H(+) + N-acetylmuramoyl-L-alanyl-D-glutamyl-meso-2,6-diaminopimelyl-D-alanyl-D-alanine-diphosphoundecaprenyl-N-acetylglucosamine + UDP <-> N-acetylmuramoyl-L-alanyl-D-glutamyl-meso-2,6-diaminopimelyl-D-alanyl-D-alanine-diphosphoundecaprenol + UDP-N-acetyl-alpha-D-glucosamine(2-) in the intracellular. UDP-N-acetyl-D-glucosamine:undecaprenyl-diphospho-N-acetylmuramoyl-L-alanyl-gamma-D-glutamyl-meso-2,6-diaminopimeloyl-D-alanyl-D-alanine 4-beta-N-acetylglucosaminlytransferase (EC 2.4.1.227), encoded by murG [Cj1039].
- UDP-N-acetyl-alpha-D-glucosamine(2-) + phosphoenolpyruvate <-> UDP-N-acetyl-3-O-(1-carboxylatovinyl)-alpha-D-glucosamine + phosphate in the intracellular. Phosphoenolpyruvate:UDP-N-acetyl-D-glucosamine 1-carboxyvinyl-transferase (EC 2.5.1.7), encoded by murA [Cj0858c].
- H(+) + undecaprenyldiphosphonato-N-acetyl-(N-acetylglucosaminyl)muramoyl-L-alanyl-gamma-D-glutamyl-L-lysyl-D-alanyl-D-alanine + UDP <-> undecaprenyldiphosphonato-N-acetylmuramoyl-L-alanyl-D-gamma-glutamyl-L-lysyl-D-alanyl-D-alanine + UDP-N-acetyl-alpha-D-glucosamine(2-) in the intracellular. UDP-N-acetyl-D-glucosamine:N-acetyl-alpha-D-muramyl(oyl-L-Ala-gamma-D-Glu-L-Lys-D-Ala-D-Ala)-diphosphoundecaprenol 4-beta-N-acetylglucosaminlytransferase (EC 2.4.1.227), encoded by murG [Cj1039].

Genes: murF, murE, murC, murD, ddl, murA, murB, uppP, murG, mraY

Subsystem: Peptidoglycan biosynthesis